Achromobacter xylosoxidans GCA_034424925.1 (cristalzucsd/Achromobacter_xylosoxidans): Cysteine Metabolism
Organism: Achromobacter xylosoxidans
13 reactions and 32 genes.
The model file names no subsystems; reactions are grouped by the subsystem or pathway that their identifiers have in BiGG, VMH, KEGG or MetaCyc, so a group may be only a fragment of its pathway.

1. Serine O-acetyltransferase (SERAT), EC 2.3.1.30
   L-Serine + Acetyl-CoA ⇌ O-Acetyl-L-serine + CoA  (cytoplasm)
   Genes: G_MDZ5618825__46__1

2. Cysteine synthase (CYSS), EC 2.5.1.47, 2.5.1.65
   Hydrogen sulfide + O-Acetyl-L-serine → Acetate + H+ + L-Cysteine  (cytoplasm)
   Genes: G_MDZ5615652__46__1

3. Cysteine Desulfhydrase (CYSDS), EC 4.4.1.28, 4.4.1.8, 4.4.1.1
   L-Cysteine + H2O → Ammonium + Hydrogen sulfide + Pyruvate  (cytoplasm)
   Genes: G_MDZ5617027__46__1 or G_MDZ5613863__46__1 or G_MDZ5613944__46__1 or G_MDZ5616862__46__1

4. Cysteine transaminase (CYSTA), EC 2.6.1.3, 2.6.1.1
   2-Oxoglutarate + L-Cysteine → L-Glutamate + Mercaptopyruvate  (cytoplasm)
   Genes: G_MDZ5619173__46__1 or G_MDZ5615229__46__1 or G_MDZ5616018__46__1 or G_MDZ5618775__46__1 or G_MDZ5613858__46__1 or G_MDZ5613858__46__1 or G_MDZ5617786__46__1 or G_MDZ5614767__46__1 or G_MDZ5615107__46__1 or G_MDZ5617170__46__1 or G_MDZ5617831__46__1 or G_MDZ5617831__46__1 or G_MDZ5616338__46__1 or G_MDZ5616873__46__1

5. 3-mercaptopyruvate sulfurtransferase (MCPST), EC 2.8.1.2
   Hydrogen cyanide + Mercaptopyruvate → Thiocyanate + H+ + Pyruvate  (cytoplasm)
   Genes: G_MDZ5615728__46__1

6. Alanyl aminopeptidase (cys-gly) (AMPTASECG), EC 3.4.11.2, 3.4.13.18, 3.4.11.23, 3.4.11.1, 3.4.13.-
   Cys Gly + H2O → L-Cysteine + Glycine  (cytoplasm)
   Genes: G_MDZ5615508__46__1 or G_MDZ5616810__46__1 or G_MDZ5614472__46__1 or G_MDZ5617658__46__1

7. D-cysteine desulfhydrase (CYSDDS), EC 4.4.1.15
   D-Cysteine + H2O → Ammonium + Hydrogen sulfide + Pyruvate  (cytoplasm)
   Genes: G_MDZ5615576__46__1

8. Sulfate adenyltransferase (SADT2), EC 2.7.7.4
   ATP + H2O + Sulfate + GTP → Phosphate + GDP + Diphosphate + Adenosine 5'-phosphosulfate  (cytoplasm)
   Genes: G_MDZ5615670__46__1 and G_MDZ5615671__46__1

9. Adenylyl-sulfate kinase (ADSK), EC 2.7.1.25
   ATP + Adenosine 5'-phosphosulfate → H+ + ADP + 3'-Phosphoadenylyl sulfate  (cytoplasm)

10. Phosphoadenylyl-sulfate reductase (thioredoxin) (PAPSR), EC 1.8.4.8
   3'-Phosphoadenylyl sulfate + Reduced thioredoxin → 2 H+ + Sulfite + Oxidized thioredoxin + Adenosine 3',5'-bisphosphate  (cytoplasm)
   Genes: (G_MDZ5615669__46__1 and G_MDZ5618399__46__1) or G_MDZ5614327__46__1

11. 3',5'-bisphosphate nucleotidase (BPNT), EC 3.1.3.7, 3.1.3.97
   Adenosine 3',5'-bisphosphate + H2O → Phosphate + AMP  (cytoplasm)

12. Sulfite reductase (NADPH2) (SULR), EC 1.8.1.2
   5 H+ + Sulfite + 3 NADPH → Hydrogen sulfide + 3 NADP+ + 3 H2O  (cytoplasm)
   Genes: G_MDZ5616245__46__1

13. Phosphoadenylyl-sulfate reductase (glutaredoxin) (PAPSR2), EC 1.8.4.8
   Glutaredoxin (reduced) + 3'-Phosphoadenylyl sulfate → 2 H+ + Sulfite + Adenosine 3',5'-bisphosphate + Glutaredoxin (oxidized)  (cytoplasm)
   Genes: (G_MDZ5615669__46__1 and G_MDZ5616309__46__1) or (G_MDZ5616256__46__1 and G_MDZ5615669__46__1)